Oxidative Phosphorylation in Phocaeicola vulgatus ATCC 8482
Subsystem of KBase model GCF_000012825.1, a genome-scale metabolic model of Phocaeicola vulgatus ATCC 8482. It holds 5 reactions and 6 genes.
The model file names no subsystems; reactions are grouped by the subsystem or pathway that their identifiers have in BiGG, VMH, KEGG or MetaCyc, so a group may be only a fragment of its pathway.

1. hydrogenase (ubiquinone-8: 2 protons) (rxn10118_c0), EC 1.18.99.1
   2 H+ [cytosol] + H2 [cytosol] + Ubiquinone-8 [cytosol] -> 2 H+ [extracellular space] + Ubiquinol-8 [cytosol]
   Genes: BVU_RS14090

2. succinate dehyrdogenase (rxn10126_c0)
   FADH2 + Ubiquinone-8 -> FAD + H+ + Ubiquinol-8  (cytosol)
   Genes: BVU_RS06275 and BVU_RS06270

3. quinone reductase (rxn08976_c0), EC 1.6.5.2, 1.6.5.3
   NADH + H+ + 2-Demethylmenaquinone 8 -> NAD + 2-Demethylmenaquinol 8  (cytosol)
   Genes: BVU_RS12200

4. NADH dehydrogenase (menaquinone-8 & 0 protons) (rxn08971_c0), EC 1.6.5.3
   NADH + H+ + Menaquinone 8 -> NAD + Menaquinol 8  (cytosol)
   Genes: BVU_RS12200

5. cytochrome oxidase bd (menaquinol-8: 2 protons) (rxn10806_c0)
   0.5 O2 [cytosol] + 2 H+ [cytosol] + Menaquinol 8 [cytosol] -> H2O [cytosol] + 2 H+ [extracellular space] + Menaquinone 8 [cytosol]
   Genes: BVU_RS14090 or cydB [BVU_RS14085] or BVU_RS06265